iCHO1766 (KontoravdiLab/Bilevel-strain-design): HEPARAN SULFATE DEGRADATION
Organism: an organism or community that the file does not name
27 reactions and 8 genes.

1. heparan sulfate proteoglycan protease, lysosome (endosome) (HSPASEly)
   H2O + heparan sulfate proteoglycan => heparan sulfate, free chain + protein-linked serine residue (glycosaminoglycan attachment site)  (lysosome)

2. N-acetylglucosamine-6-sulfatase, lysosomal (S6TASE1ly)
   H2O + heparan sulfate, free chain <=> H+ + heparan sulfate, degradation product 1 + sulfate  (lysosome)
   Genes: 100770659

3. heparan-N-sulfatase, lysosomal (HS1ly)
   H2O + heparan sulfate, degradation product 1 => H+ + heparan sulfate, degradation product 2 + sulfate  (lysosome)
   Genes: 100755391

4. heparan-glucosaminide N-acetyltransferase, lysosomal (HSAT1ly)
   Acetyl-CoA [cytosol] + heparan sulfate, degradation product 2 [lysosome] => CoA [cytosol] + H+ [lysosome] + heparan sulfate, degradation product 3 [lysosome]
   Genes: 100752593

5. alpha-N-acetylglucosaminidase, lysosomal (GLCNACASE1ly)
   H2O + heparan sulfate, degradation product 3 => N-acetyl-D-glucosamine + heparan sulfate, degradation product 4  (lysosome)
   Genes: 100757611

6. alpha-L-iduronidase, lysosomal (IDOAASE1ly)
   H2O + heparan sulfate, degradation product 4 => L-iduronate + heparan sulfate, degradation product 5  (lysosome)
   Genes: 100767663

7. N-acetylglucosamine-6-sulfatase, lysosomal (S6TASE2ly)
   H2O + heparan sulfate, degradation product 5 <=> H+ + sulfate + heparan sulfate, degradation product 6  (lysosome)
   Genes: 100770659

8. heparan-N-sulfatase, lysosomal (HS2ly)
   H2O + heparan sulfate, degradation product 6 => H+ + sulfate + heparan sulfate, degradation product 7  (lysosome)
   Genes: 100755391

9. heparan-glucosaminide N-acetyltransferase, lysosomal (HSAT2ly)
   Acetyl-CoA [cytosol] + heparan sulfate, degradation product 7 [lysosome] => CoA [cytosol] + H+ [lysosome] + heparan sulfate, degradation product 8 [lysosome]
   Genes: 100752593

10. alpha-N-acetylglucosaminidase, lysosomal (GLCNACASE2ly)
   H2O + heparan sulfate, degradation product 8 => N-acetyl-D-glucosamine + heparan sulfate, degradation product 9  (lysosome)
   Genes: 100757611

11. beta-glucuronidase, lysosomal (GLCAASE1ly)
   H2O + heparan sulfate, degradation product 9 => D-glucuronate + heparan sulfate, degradation product 10  (lysosome)
   Genes: (100755610) or (100757362)

12. N-acetylglucosamine-3-sulfatase, lysosomal (S3TASE1ly)
   H2O + heparan sulfate, degradation product 10 <=> H+ + sulfate + heparan sulfate, degradation product 11  (lysosome)

13. N-acetylglucosamine-6-sulfatase, lysosomal (S6TASE3ly)
   H2O + heparan sulfate, degradation product 11 <=> H+ + sulfate + heparan sulfate, degradation product 12  (lysosome)
   Genes: 100770659

14. heparan-N-sulfatase, lysosomal (HS3ly)
   H2O + heparan sulfate, degradation product 12 => H+ + sulfate + heparan sulfate, degradation product 13  (lysosome)
   Genes: 100755391

15. heparan-glucosaminide N-acetyltransferase, lysosomal (HSAT3ly)
   Acetyl-CoA [cytosol] + heparan sulfate, degradation product 13 [lysosome] => CoA [cytosol] + H+ [lysosome] + heparan sulfate, degradation product 14 [lysosome]
   Genes: 100752593

16. alpha-N-acetylglucosaminidase, lysosomal (GLCNACASE3ly)
   H2O + heparan sulfate, degradation product 14 => N-acetyl-D-glucosamine + heparan sulfate, degradation product 15  (lysosome)
   Genes: 100757611

17. iduronate-2-sulfatase, lysosomal (S2TASE1ly)
   H2O + heparan sulfate, degradation product 15 => H+ + sulfate + heparan sulfate, degradation product 16  (lysosome)
   Genes: 100763345

18. alpha-L-iduronidase, lysosomal (IDOAASE2ly)
   H2O + heparan sulfate, degradation product 16 => L-iduronate + heparan sulfate, degradation product 17  (lysosome)
   Genes: 100767663

19. N-acetylglucosamine-3-sulfatase, lysosomal (S3TASE2ly)
   H2O + heparan sulfate, degradation product 17 <=> H+ + sulfate + heparan sulfate, degradation product 18  (lysosome)

20. heparan-N-sulfatase, lysosomal (HS4ly)
   H2O + heparan sulfate, degradation product 18 => H+ + sulfate + heparan sulfate, degradation product 19  (lysosome)
   Genes: 100755391

21. heparan-glucosaminide N-acetyltransferase, lysosomal (HSAT4ly)
   Acetyl-CoA [cytosol] + heparan sulfate, degradation product 19 [lysosome] => CoA [cytosol] + H+ [lysosome] + heparan sulfate, degradation product 20 [lysosome]
   Genes: 100752593

22. alpha-N-acetylglucosaminidase, lysosomal (GLCNACASE4ly)
   H2O + heparan sulfate, degradation product 20 => N-acetyl-D-glucosamine + IdoA2S-beta-1,4-GlcNAc(3S)-alpha-1,4-GlcA-beta-1,3-Gal-beta-1,3-Gal-beta-1,4-Xylose  (lysosome)
   Genes: 100757611

23. iduronate-2-sulfatase, lysosomal (S2TASE2ly)
   H2O + IdoA2S-beta-1,4-GlcNAc(3S)-alpha-1,4-GlcA-beta-1,3-Gal-beta-1,3-Gal-beta-1,4-Xylose => H+ + sulfate + IdoA-beta-1,4-GlcNAc(3S)-alpha-1,4-GlcA-beta-1,3-Gal-beta-1,3-Gal-beta-1,4-Xylose  (lysosome)
   Genes: 100763345

24. alpha-L-iduronidase, lysosomal (IDOAASE3ly)
   H2O + IdoA-beta-1,4-GlcNAc(3S)-alpha-1,4-GlcA-beta-1,3-Gal-beta-1,3-Gal-beta-1,4-Xylose => L-iduronate + GlcNAc(3S)-alpha-1,4-GlcA-beta-1,3-Gal-beta-1,3-Gal-beta-1,4-Xylose  (lysosome)
   Genes: 100767663

25. N-acetylglucosamine-3-sulfatase, lysosomal (S3TASE3ly)
   H2O + GlcNAc(3S)-alpha-1,4-GlcA-beta-1,3-Gal-beta-1,3-Gal-beta-1,4-Xylose <=> H+ + GlcNAc-GlcA-(Gal)2-Xyl + sulfate  (lysosome)

26. alpha-N-acetylglucosaminidase, lysosomal (GLCNACASE5ly)
   H2O + GlcNAc-GlcA-(Gal)2-Xyl => N-acetyl-D-glucosamine + GlcA-beta-1,3-Gal-beta-1,3-Gal-beta-1,4-Xylose  (lysosome)
   Genes: 100757611

27. degradation of proteoglycan linkage region, lysosomal (LINKDEG1ly)
   3 H2O + GlcA-beta-1,3-Gal-beta-1,3-Gal-beta-1,4-Xylose => 2 D-Galactose + D-glucuronate + aldehydo-D-xylose  (lysosome)

Genes: 100755610, 100757362, 100757611, 100755391, 100752593, 100767663, 100763345, 100770659